# Metabolic pathways - Zingiber officinale (ginger) (part 14 of 16)
KEGG pathway zof01100
Organism: Zingiber officinale (ginger) (Eukaryotes > Plants > Monocots > Ginger family)
Projected from a reference pathway through KEGG orthologs, so not all of it need apply to this organism.

[Further reactions]
- Glutathione <=> R-S-Glutathione. RX + Glutathione <=> Halide + R-S-Glutathione (R03522, EC 2.5.1.18). Catalysed by glutathione S-transferase: 121971313, 121973279, 121977511, 121979323, 121980625, 121980691, 121981429, 121982577, 121982587, 121982888, 121982951, 121985307, 121987203, 121987463, 121987527, 121989071, 121989187, 121989418, 121998022, 121998134, 121998368, 122001366, 122002887, 122004796, 122005180, 122005663, 122007887, 122007893, 122007894, 122008977, 122008984, 122009110, 122011537, 122011538, 122011539, 122011540, 122011609, 122015584, 122015876, 122015886, 122016598, 122016649, 122016712, 122016982, 122016984, 122020922, 122021452, 122023641, 122026213, 122026498, 122027129, 122027145, 122027154, 122027155, 122027194, 122027576, 122027799, 122028162, 122028570, 122028577, 122029537, 122029565, 122029773, 122029793, 122029814, 122029864, 122030234, 122030330, 122038196, 122041382, 122041383, 122041395, 122041400, 122041401, 122042260, 122042515, 122044464, 122045442, 122045880, 122045893, 122045898, 122045899, 122046783, 122049184, 122049517, 122052168, 122055147, 122055148, 122056657; glutathione dehydrogenase/transferase: 121989275, 122002718, 122006961, 122038808.
- R-S-Glutathione <=> R-S-Cysteinylglycine. R-S-Glutathione + H2O <=> R-S-Cysteinylglycine + L-Glutamate (R03916, EC 2.3.2.2). Catalysed by gamma-glutamyltranspeptidase / glutathione hydrolase / leukotriene-C4 hydrolase: 121971815, 121976862, 122032230, 122034940.
- R-S-Cysteinylglycine <=> S-Substituted L-cysteine. R-S-Cysteinylglycine + H2O <=> S-Substituted L-cysteine + Glycine (R04951, EC 3.4.11.1, 3.4.11.2). Catalysed by leucyl aminopeptidase: 121972385, 122031208; aminopeptidase N: 122043099, 122047602.
- Glutathione disulfide <=> Glutathione. 2 Glutathione + NADP+ <=> Glutathione disulfide + NADPH + H+ (R00115, EC 1.8.1.7). Catalysed by glutathione reductase (NADPH): 121970719, 121975802, 122002171, 122006420, 122051555, 122056082.
- Glutathione disulfide <=> Glutathione. Hydrogen peroxide + 2 Glutathione <=> Glutathione disulfide + 2 H2O (R00274, EC 1.11.1.9). Catalysed by glutathione peroxidase: 121988959, 121989331, 121991290, 121992578, 121996535, 121997399, 121997904, 121998278, 122002990, 122007241, 122008539, 122012672, 122015881, 122017625, 122050443, 122052268, 122056756.
- Glutathione disulfide <=> Glutathione. 2 Glutathione + ROOH <=> Glutathione disulfide + H2O + ROH (R12578, EC 1.11.1.27). Catalysed by peroxiredoxin 6: 121999897, 122005156.
- Paragloboside <=> IV4Gala-nLc4-Cer. UDP-D-galactose + Paragloboside <=> UDP + IV4Gala-nLc4-Cer (R11375, EC 2.4.1.228). Catalysed by lactosylceramide 4-alpha-galactosyltransferase: 121980020, 121986995.
- Dolichyl diphosphate <=> Dolichyl phosphate. Dolichyl diphosphate + H2O <=> Dolichyl phosphate + Orthophosphate (R01004, EC 3.6.1.43). Catalysed by dolichyldiphosphatase: 121999868, 122005099, 122009661, 122017954, 122019963, 122051418.
- Peptide <=> L-Proline. Peptide + H2O <=> L-Proline + Peptide (R00135, EC 3.4.11.5). Catalysed by proline iminopeptidase: 121987077, 122002023, 122006278.
- Pyridoxal <=> Pyridoxal phosphate. Pyridoxal phosphate + H2O <=> Pyridoxal + Orthophosphate (R00173, EC 3.1.3.74). Catalysed by pyridoxal phosphate phosphatase PHOSPHO2: 121981348, 121985224, 121999848, 122005051, 122040449, 122042796, 122044971, 122047314.
- P1,P3-Bis(5'-adenosyl) triphosphate <=> ADP. P1,P3-Bis(5'-adenosyl) triphosphate + H2O <=> ADP + AMP (R00187, EC 3.6.1.29). Catalysed by bis(5'-adenosyl)-triphosphatase: 122020879, 122024623.
- L-Asparagine <=> L-Aspartate. L-Asparagine + H2O <=> L-Aspartate + Ammonia (R00485, EC 3.5.1.1). Catalysed by L-asparaginase / beta-aspartyl-peptidase: 122001263, 122005558, 122027969, 122032355, 122034650.
- Formamide <=> Ammonia. Formamide + H2O <=> Formate + Ammonia (R00524, EC 3.5.1.49). Catalysed by formamidase: 121969766, 121969779, 122027914, 122027924.
- L-Asparagine <=> L-Aspartate. ATP + L-Aspartate + L-Glutamine + H2O <=> AMP + Diphosphate + L-Asparagine + L-Glutamate (R00578, EC 6.3.5.4). Catalysed by asparagine synthase (glutamine-hydrolysing): 122000947, 122005228, 122018689, 122026997, 122029414, 122050338.
- ITP <=> IDP. ITP + H2O <=> IDP + Orthophosphate (R00719, EC 3.6.1.5). Catalysed by apyrase: 122001358, 122005656, 122008407, 122015331; apyrase: 122002551, 122006798, 122012582, 122014787, 122040469, 122044992.
- IDP <=> IMP. IDP + H2O <=> IMP + Orthophosphate (R00961, EC 3.6.1.5). Catalysed by apyrase: 122001358, 122005656, 122008407, 122015331; apyrase: 122002551, 122006798, 122012582, 122014787, 122040469, 122044992.
- ITP <=> IMP. ITP + H2O <=> IMP + Diphosphate (R00720, EC 3.6.1.66). Catalysed by XTP/dITP diphosphohydrolase: 121992855, 121996831.
- ITP <=> IDP. ATP + IDP <=> ADP + ITP (R00722, EC 2.7.4.6). Catalysed by nucleoside-diphosphate kinase: 121971261, 121976413, 121980423, 121982624, 121984835, 121985197, 121987249, 122027203, 122029622, 122038431, 122040729, 122045263.
- Ethanol <=> Acetaldehyde. Ethanol + NADP+ <=> Acetaldehyde + NADPH + H+ (R00746, EC 1.1.1.2). Catalysed by alcohol dehydrogenase (NADP+): 121967096, 122028133, 122030213, 122052291.
- Ethanol <=> Acetaldehyde. Ethanol + NAD+ <=> Acetaldehyde + NADH + H+ (R00754, EC 1.1.1.1). Catalysed by alcohol dehydrogenase: 121977913, 121981448, 121985329, 122036878, 122041928; S-(hydroxymethyl)glutathione dehydrogenase / alcohol dehydrogenase: 121993267, 121997243, 122021721, 122025475, 122043012, 122047513; alcohol dehydrogenase class-P: 122027033, 122029441, 122032124, 122034407, 122050939, 122051429, 122051430, 122055516, 122055666, 122055667.
- 2-(alpha-Hydroxyethyl)thiamine diphosphate <=> Acetaldehyde. Acetaldehyde + Thiamin diphosphate <=> 2-(alpha-Hydroxyethyl)thiamine diphosphate (R00755, EC 4.1.1.1). Catalysed by pyruvate decarboxylase: 121971498, 121976154, 121999855, 122000946, 122002998, 122005227, 122007249, 122010253, 122011889, 122015901, 122016485, 122026704, 122029867, 122039947.
- Sucrose 6'-phosphate <=> UDP-glucose. UDP-glucose + D-Fructose 6-phosphate <=> UDP + Sucrose 6'-phosphate (R00766, EC 2.4.1.14). Catalysed by sucrose-phosphate synthase: 121969421, 121974545, 121981193, 121985068, 122009437, 122015431, 122040916, 122045428, 122053198.
- D-Sorbitol <=> D-Fructose. D-Sorbitol + NAD+ <=> D-Fructose + NADH + H+ (R00875, EC 1.1.1.14). Catalysed by L-iditol 2-dehydrogenase: 122036272, 122055446.
- Dolichyl phosphate D-mannose <=> GDP-mannose + Dolichyl phosphate. GDP-mannose + Dolichyl phosphate <=> GDP + Dolichyl phosphate D-mannose (R01009, EC 2.4.1.83). Catalysed by dolichol-phosphate mannosyltransferase: 121992818, 121996789, 122018739, 122024029; dolichol phosphate-mannose biosynthesis regulatory protein: 121973526, 121975555; dolichol-phosphate mannosyltransferase subunit 3: 121970214, 121970219, 121975297, 121975302, 121975308.
- D-Ribose <=> D-Ribose 5-phosphate. ATP + D-Ribose <=> ADP + D-Ribose 5-phosphate (R01051, EC 2.7.1.15). Catalysed by ribokinase: 122051486.
- ADP-ribose <=> D-Ribose 5-phosphate. ADP-ribose + H2O <=> AMP + D-Ribose 5-phosphate (R01054, EC 3.6.1.13, 3.6.1.53). Catalysed by manganese-dependent ADP-ribose/CDP-alcohol diphosphatase: 121971410, 121976251, 122021109, 122025701; ADP-ribose/FAD diphosphatase: 121971374, 121976292.
- L-Asparagine <=> 3-Cyano-L-alanine. L-Asparagine <=> 3-Cyano-L-alanine + H2O (R01267, EC 3.5.5.4, 4.2.1.65). Catalysed by beta-cyano-L-alanine hydratase/nitrilase: 121967639, 121967641, 122052886, 122052887.
- Nicotinamide-beta-riboside <=> Nicotinamide. Nicotinamide-beta-riboside + H2O <=> Nicotinamide + D-Ribose (R01273, EC 3.2.2.3). Catalysed by uridine nucleosidase: 121982012, 121985883, 121993034, 121997026, 122041255, 122045739.
- 2-Oxosuccinamate <=> Oxaloacetate. 2-Oxosuccinamate + H2O <=> Oxaloacetate + Ammonia (R00348, EC 3.5.1.3). Catalysed by omega-amidase: 122002267, 122006528.
- Phenyllactate <=> Phenylpyruvate. Phenyllactate + NAD+ <=> Phenylpyruvate + NADH + H+ (R01370, EC 1.1.1.237). Catalysed by hydroxyphenylpyruvate reductase: 122010230, 122016476.
- Phenyllactate <=> Phenylpyruvate. Phenyllactate + NADP+ <=> Phenylpyruvate + NADPH + H+ (R01371, EC 1.1.1.237). Catalysed by hydroxyphenylpyruvate reductase: 122010230, 122016476.
- Acyl-[acyl-carrier protein] <=> trans-2,3-Dehydroacyl-[acyl-carrier protein]. Acyl-[acyl-carrier protein] + NADP+ <=> trans-2,3-Dehydroacyl-[acyl-carrier protein] + NADPH + H+ (R01404, EC 1.3.1.10, 1.3.1.-). Catalysed by enoyl-[acyl-carrier protein] reductase I: 121972532, 121990850, 121992087, 121996022, 122022886, 122029147, 122035901, 122037120, 122043180, 122047709, 122054721; mitochondrial enoyl-[acyl-carrier protein] reductase / trans-2-enoyl-CoA reductase: 121976478, 122015615, 122035482.
- 1,4-beta-D-Xylan <=> D-Xylose. D-Xylose + 1,4-beta-D-Xylan <=> 1,4-beta-D-Xylan + H2O (R01433, EC 3.2.1.37). Catalysed by xylan 1,4-beta-xylosidase: 121982568, 122001743, 122002540, 122002937, 122007194, 122035846, 122035847, 122035848, 122038200, 122046756.
- D-Xylose <=> D-Xylulose (R01432, EC 5.3.1.5). Catalysed by xylose isomerase: 121991452, 121995352, 122041591, 122046112.
- alpha-D-Xylose 1-phosphate <=> UDP-D-xylose. UTP + alpha-D-Xylose 1-phosphate <=> Diphosphate + UDP-D-xylose (R01471, EC 2.7.7.64). Catalysed by UDP-sugar pyrophosphorylase: 121970675, 121975759, 121988662, 121997589.
- Deoxycytidine <=> dCMP. dCMP + H2O <=> Deoxycytidine + Orthophosphate (R01664, EC 3.1.3.5, 3.1.3.89). Catalysed by 5'/3'-nucleotidase: 121971328, 121976338, 122041716, 122045483, 122046237; 5'-deoxynucleotidase: 121971105, 121976559, 122027049, 122028784, 122032241, 122033587.
- Butanoic acid <=> Butanoyl-CoA. ATP + Butanoic acid + CoA <=> AMP + Diphosphate + Butanoyl-CoA (R01176, EC 6.2.1.2). Catalysed by acetate/butyrate---CoA ligase: 121988729, 121997660, 122041567, 122046082.
- Pyridoxal <=> Pyridoxine. Pyridoxine + NADP+ <=> Pyridoxal + NADPH + H+ (R01708, EC 1.1.1.65). Catalysed by pyridoxine 4-dehydrogenase: 122021348, 122025097.
- Pyridoxal <=> Pyridoxamine. Pyridoxamine + H2O + Oxygen <=> Pyridoxal + Ammonia + Hydrogen peroxide (R01710, EC 1.4.3.5). Catalysed by pyridoxamine 5'-phosphate oxidase: 121989068, 121997982, 122050904.
- Pyridoxal <=> Pyridoxine. Pyridoxine + Oxygen <=> Pyridoxal + Hydrogen peroxide (R01711, EC 1.4.3.5). Catalysed by pyridoxamine 5'-phosphate oxidase: 121989068, 121997982, 122050904.
- (R)-S-Lactoylglutathione <=> (R)-Lactate. (R)-S-Lactoylglutathione + H2O <=> Glutathione + (R)-Lactate (R01736, EC 3.1.2.6). Catalysed by hydroxyacylglutathione hydrolase: 121976393, 122002555, 122006802, 122035341.
- ADP-ribose <=> alpha-D-Ribose 1-phosphate. ADP-ribose + H2O <=> alpha-D-Ribose 1-phosphate + AMP (R01885, EC 3.6.1.21). Catalysed by ADP-sugar diphosphatase: 122035905, 122037109.
- D-Glucosamine <=> D-Glucosamine 6-phosphate. ATP + D-Glucosamine <=> ADP + D-Glucosamine 6-phosphate (R01961, EC 2.7.1.1). Catalysed by hexokinase: 121967393, 121969747, 121974874, 121981062, 121982342, 121984934, 121986225, 122001600, 122002584, 122005898, 122006827, 122027148, 122029003, 122029545, 122032465, 122033410, 122042795, 122043279, 122047312, 122047805, 122052606.
- O-Acetyl-L-homoserine <=> L-Homocysteine. O-Acetyl-L-homoserine + Thiosulfate + Thioredoxin + H+ <=> L-Homocysteine + Sulfite + Thioredoxin disulfide + Acetate (R02026). Catalysed by cystathionine gamma-synthase: 122002278, 122006536, 122042268, 122046789.
- Imidazole-4-acetaldehyde <=> Imidazole-4-acetate. Imidazole-4-acetaldehyde + NAD+ + H2O <=> Imidazole-4-acetate + NADH + H+ (R04065, EC 1.2.1.3). Catalysed by aldehyde dehydrogenase (NAD+): 121967559, 121982356, 121986242, 122001027, 122005308, 122017739, 122027050, 122029435, 122040918, 122045429, 122049409, 122052791; aldehyde dehydrogenase family 7 member A1: 121988679, 121997609, 122041536, 122046049.
- 5alpha-Pregnane-3,20-dione <=> Progesterone. 5alpha-Pregnane-3,20-dione + NADP+ <=> Progesterone + NADPH + H+ (R02208, EC 1.3.1.22). Catalysed by 3-oxo-5-alpha-steroid 4-dehydrogenase 3 / polyprenol reductase: 122041106, 122045611.
- Arachidonate <=> Phosphatidylcholine. Phosphatidylcholine + H2O <=> 1-Acyl-sn-glycero-3-phosphocholine + Arachidonate (R01317, EC 3.1.1.4). Catalysed by secretory phospholipase A2: 121986178, 121988355, 121997260, 122038546; TAG lipase / steryl ester hydrolase / phospholipase A2 / LPA acyltransferase: 122022720, 122042329, 122046843, 122053821.
- Nicotinamide-beta-riboside <=> Nicotinamide D-ribonucleotide. Nicotinamide D-ribonucleotide + H2O <=> Nicotinamide-beta-riboside + Orthophosphate (R02323, EC 3.1.3.5, 3.1.3.-). Catalysed by 5'/3'-nucleotidase: 121971328, 121976338, 122041716, 122045483, 122046237; pyrimidine and pyridine-specific 5'-nucleotidase: 122011572, 122015930, 122042921, 122047428.
- Nicotinamide D-ribonucleotide <=> NAD+. NAD+ + H2O <=> AMP + Nicotinamide D-ribonucleotide (R00103, EC 3.6.1.22, 3.6.1.9). Catalysed by ectonucleotide pyrophosphatase/phosphodiesterase family member 1/3: 122000756, 122005045, 122009921, 122020660, 122020793, 122052099, 122052235; NAD+ diphosphatase: 121986747, 122009525, 122016198, 122038610.
- Nicotinamide D-ribonucleotide <=> NAD+. ATP + Nicotinamide D-ribonucleotide <=> Diphosphate + NAD+ (R00137, EC 2.7.7.1, 2.7.7.18). Catalysed by nicotinamide mononucleotide adenylyltransferase: 121967671, 122031775, 122034630.
- Deoxycytidine <=> Deoxyuridine. Deoxycytidine + H2O <=> Deoxyuridine + Ammonia (R02485, EC 3.5.4.5). Catalysed by cytidine deaminase: 121981884, 121985729, 122011414, 122016009.
- Deoxyuridine <=> dUMP. ATP + Deoxyuridine <=> ADP + dUMP (R02099, EC 2.7.1.21). Catalysed by thymidine kinase: 121969761, 121998301, 122043956, 122046679.
- Deoxyuridine <=> dUMP. dUMP + H2O <=> Deoxyuridine + Orthophosphate (R02102, EC 3.1.3.5, 3.1.3.89). Catalysed by 5'/3'-nucleotidase: 121971328, 121976338, 122041716, 122045483, 122046237; 5'-deoxynucleotidase: 121971105, 121976559, 122027049, 122028784, 122032241, 122033587.
- Cinnamaldehyde <=> Cinnamoyl-CoA. Cinnamaldehyde + CoA + NADP+ <=> Cinnamoyl-CoA + NADPH + H+ (R02506, EC 1.2.1.44). Catalysed by cinnamoyl-CoA reductase: 121982347, 121986230, 122042794, 122047311.
- Cinnamoyl-CoA <=> trans-Cinnamate. ATP + trans-Cinnamate + CoA <=> AMP + Diphosphate + Cinnamoyl-CoA (R02255, EC 6.2.1.12). Catalysed by 4-coumarate--CoA ligase: 121967171, 121968584, 121969683, 121969848, 121974817, 121974968, 121980815, 121984690, 121992029, 121992030, 121995946, 121995949, 122000653, 122004942, 122018794, 122024408, 122026937, 122029363, 122032094, 122034217, 122037298, 122046452, 122046453, 122050622, 122052376, 122052377, 122052820, 122055064.
- (R)-S-Lactoylglutathione <=> Methylglyoxal. (R)-S-Lactoylglutathione <=> Glutathione + Methylglyoxal (R02530, EC 4.4.1.5). Catalysed by lactoylglutathione lyase: 121969299, 121974417, 121985751, 121985764, 122007260, 122009493, 122015314, 122038499.
- Prostaglandin F2alpha <=> Prostaglandin E2. Prostaglandin F2alpha + NADP+ <=> Prostaglandin E2 + NADPH + H+ (R02581, EC 1.1.1.184, 1.1.1.189). Catalysed by carbonyl reductase 1: 122000256, 122003844, 122032634, 122034977.
- Prostaglandin E2 <=> Prostaglandin H2. Prostaglandin H2 <=> Prostaglandin E2 (R02265, EC 5.3.99.3). Catalysed by microsomal prostaglandin-E synthase 2: 121994958, 122019644, 122024783, 122041494, 122046000.
- N-Trimethyl-2-aminoethylphosphonate <=> CMP-N-trimethyl-2-aminoethylphosphonate. CTP + N-Trimethyl-2-aminoethylphosphonate <=> Diphosphate + CMP-N-trimethyl-2-aminoethylphosphonate (R02590, EC 2.7.7.15). Catalysed by choline-phosphate cytidylyltransferase: 121969860, 121974973, 122000729, 122005018, 122007956, 122015147, 122036852.
- beta-D-Fructose 2,6-bisphosphate <=> beta-D-Fructose 6-phosphate. beta-D-Fructose 2,6-bisphosphate + H2O <=> beta-D-Fructose 6-phosphate + Orthophosphate (R02731, EC 3.1.3.46). Catalysed by 6-phosphofructo-2-kinase / fructose-2,6-biphosphatase 3: 121981473, 121985349, 122000943, 122005226, 122018707.
- beta-D-Fructose 6-phosphate <=> alpha-D-Glucose 6-phosphate. alpha-D-Glucose 6-phosphate <=> beta-D-Fructose 6-phosphate (R02740, EC 5.3.1.9). Catalysed by glucose-6-phosphate isomerase: 121991705, 121995594, 122000855, 122005146, 122019580, 122051153.
- 2-Deoxy-D-ribose 5-phosphate <=> Deoxyribose. 2-Deoxy-D-ribose 5-phosphate + ADP <=> Deoxyribose + ATP (R02750, EC 2.7.1.15). Catalysed by ribokinase: 122051486.
- 3-Oxoacyl-[acyl-carrier protein] <=> (3R)-3-Hydroxyacyl-[acyl-carrier protein]. (3R)-3-Hydroxyacyl-[acyl-carrier protein] + NADP+ <=> 3-Oxoacyl-[acyl-carrier protein] + NADPH + H+ (R02767, EC 1.1.1.100). Catalysed by 3-oxoacyl-[acyl-carrier protein] reductase: 121989589, 121989590, 121989592, 121990685, 121990686, 121992357, 121994540, 121994541, 121995448, 121998532, 122036421, 122041929, 122046451.
- (3R)-3-Hydroxyacyl-[acyl-carrier protein] <=> trans-2,3-Dehydroacyl-[acyl-carrier protein]. (3R)-3-Hydroxyacyl-[acyl-carrier protein] <=> trans-2,3-Dehydroacyl-[acyl-carrier protein] + H2O (R10208, EC 4.2.1.59). Catalysed by 3-hydroxyacyl-[acyl-carrier-protein] dehydratase: 121971997, 121977020, 122055655.
- UDPMurNAc(oyl-L-Ala-D-gamma-Glu-L-Lys-D-Ala-D-Ala) <=> MurAc(oyl-L-Ala-D-gamma-Glu-L-Lys-D-Ala-D-Ala)-diphospho-undecaprenol. UDPMurNAc(oyl-L-Ala-D-gamma-Glu-L-Lys-D-Ala-D-Ala) + di-trans,poly-cis-Undecaprenyl phosphate <=> UMP + MurAc(oyl-L-Ala-D-gamma-Glu-L-Lys-D-Ala-D-Ala)-diphospho-undecaprenol (R05629, EC 2.7.8.13). Catalysed by phospho-N-acetylmuramoyl-pentapeptide-transferase: 122009824, 122015117.
- MurAc(oyl-L-Ala-D-gamma-Glu-L-Lys-D-Ala-D-Ala)-diphospho-undecaprenol <=> Undecaprenyl-diphospho-N-acetylmuramoyl-(N-acetylglucosamine)-L-alanyl-gamma-D-glutamyl-L-lysyl-D-alanyl-D-alanine. MurAc(oyl-L-Ala-D-gamma-Glu-L-Lys-D-Ala-D-Ala)-diphospho-undecaprenol + UDP-N-acetyl-alpha-D-glucosamine <=> Undecaprenyl-diphospho-N-acetylmuramoyl-(N-acetylglucosamine)-L-alanyl-gamma-D-glutamyl-L-lysyl-D-alanyl-D-alanine + UDP (R05662, EC 2.4.1.227). Catalysed by UDP-N-acetylglucosamine--N-acetylmuramyl-(pentapeptide) pyrophosphoryl-undecaprenol N-acetylglucosamine transferase: 122051407.
- XTP <=> Xanthosine 5'-phosphate. XTP + H2O <=> Xanthosine 5'-phosphate + Diphosphate (R02720, EC 3.6.1.66). Catalysed by XTP/dITP diphosphohydrolase: 121992855, 121996831.
- Tropine <=> Tropinone. Tropine + NADP+ <=> Tropinone + NADPH + H+ (R02832, EC 1.1.1.206). Catalysed by tropinone reductase I: 121971466, 121976193, 121988503, 121997380, 121999213, 122001194, 122003050, 122004145, 122005475, 122007305, 122007799, 122007800, 122008363, 122008364, 122008365, 122008367, 122008368, 122008370, 122008375, 122008376, 122008380, 122008381, 122010458, 122011382, 122013409, 122015137, 122015138, 122015407, 122015408, 122016771, 122017057, 122017058, 122017453, 122017454, 122017758, 122017882, 122017991, 122018151, 122036003, 122036020, 122036200, 122037435, 122037436, 122040375, 122040376, 122040377, 122040378, 122040518, 122040519, 122040520, 122044349, 122044350, 122045045, 122045046, 122045047, 122045049, 122045050, 122045052, 122048076, 122048926, 122049842, 122055280.
- Pantetheine <=> Pantetheine 4'-phosphate. ATP + Pantetheine <=> ADP + Pantetheine 4'-phosphate (R02971, EC 2.7.1.33). Catalysed by type II pantothenate kinase: 122026133, 122028535.
- Leukotriene B4 <=> Leukotriene A4. Leukotriene A4 + H2O <=> Leukotriene B4 (R03057, EC 3.3.2.6). Catalysed by leukotriene-A4 hydrolase: 122001751, 122006039.
- 3-Mercaptolactate <=> Mercaptopyruvate. 3-Mercaptolactate + NAD+ <=> Mercaptopyruvate + NADH + H+ (R03104, EC 1.1.1.27). Catalysed by L-lactate dehydrogenase: 121992081, 121992082, 121996014, 121996015, 122007953, 122013586.
- Kaempferol <=> Dihydrokaempferol. Dihydrokaempferol + 2-Oxoglutarate + Oxygen <=> Kaempferol + Succinate + CO2 + H2O (R03126, EC 1.14.20.6). Catalysed by flavonol synthase: 121971547, 121976111, 121990229, 121992545, 121996484, 121996485.
- O-Acetyl-L-homoserine <=> L-Cystathionine. O-Acetyl-L-homoserine + L-Cysteine <=> L-Cystathionine + Acetate (R03217, EC 2.5.1.48). Catalysed by cystathionine gamma-synthase: 122002278, 122006536, 122042268, 122046789.
- 4-Trimethylammoniobutanal <=> 4-Trimethylammoniobutanoate. 4-Trimethylammoniobutanal + NAD+ + H2O <=> 4-Trimethylammoniobutanoate + NADH + H+ (R03283, EC 1.2.1.3). Catalysed by aldehyde dehydrogenase (NAD+): 121967559, 121982356, 121986242, 122001027, 122005308, 122017739, 122027050, 122029435, 122040918, 122045429, 122049409, 122052791; aldehyde dehydrogenase family 7 member A1: 121988679, 121997609, 122041536, 122046049.
- (R)-3-(4-Hydroxyphenyl)lactate <=> 3-(4-Hydroxyphenyl)pyruvate. (R)-3-(4-Hydroxyphenyl)lactate + NAD+ <=> 3-(4-Hydroxyphenyl)pyruvate + NADH + H+ (R03337, EC 1.1.1.237). Catalysed by hydroxyphenylpyruvate reductase: 122010230, 122016476.
- (R)-3-(4-Hydroxyphenyl)lactate <=> 3-(4-Hydroxyphenyl)pyruvate. (R)-3-(4-Hydroxyphenyl)lactate + NADP+ <=> 3-(4-Hydroxyphenyl)pyruvate + NADPH + H+ (R03339, EC 1.1.1.237). Catalysed by hydroxyphenylpyruvate reductase: 122010230, 122016476.
- (R)-3-(3,4-Dihydroxyphenyl)lactate <=> 3-(3,4-Dihydroxyphenyl)pyruvate. (R)-3-(3,4-Dihydroxyphenyl)lactate + NAD+ <=> 3-(3,4-Dihydroxyphenyl)pyruvate + NADH + H+ (R03373, EC 1.1.1.237). Catalysed by hydroxyphenylpyruvate reductase: 122010230, 122016476.
- 1D-myo-Inositol 3,4,5,6-tetrakisphosphate <=> 1D-myo-Inositol 1,3,4,5,6-pentakisphosphate. ATP + 1D-myo-Inositol 3,4,5,6-tetrakisphosphate <=> ADP + 1D-myo-Inositol 1,3,4,5,6-pentakisphosphate (R03479, EC 2.7.1.134). Catalysed by inositol-1,3,4-trisphosphate 5/6-kinase / inositol-tetrakisphosphate 1-kinase: 121981121, 121985004, 121989840, 121992923, 121996918, 121998798, 122009910, 122012030, 122016122, 122017982, 122019348, 122023113, 122026076, 122030617, 122039748, 122043742, 122043751, 122048337, 122048340, 122048341, 122048346, 122049186, 122051477, 122056012.
- 2-Hydroxyglutarate <=> 2-Oxoglutarate. 2-Hydroxyglutarate + FAD <=> 2-Oxoglutarate + FADH2 (R03534, EC 1.1.99.2). Catalysed by 2-hydroxyglutarate dehydrogenase: 122031676, 122035066.
- 3'-AMP <=> Adenosine. 3'-AMP + H2O <=> Adenosine + Orthophosphate (R01562, EC 3.1.3.6). Catalysed by 5'/3'-nucleotidase: 121971328, 121976338, 122041716, 122045483, 122046237.
- 3'-UMP <=> Uridine. 3'-UMP + H2O <=> Uridine + Orthophosphate (R01877, EC 3.1.3.6). Catalysed by 5'/3'-nucleotidase: 121971328, 121976338, 122041716, 122045483, 122046237.
- Cyanate <=> Carbamate. Cyanate + H+ + HCO3- <=> CO2 + Carbamate (R03546, EC 4.2.1.104). Catalysed by cyanate lyase: 121967670, 122052917.
- Carbamate <=> Carbamoyl phosphate. ATP + Carbamate <=> ADP + Carbamoyl phosphate (R01395, EC 6.3.5.5). Catalysed by carbamoyl-phosphate synthase large subunit: 122051211, 122055872, 122055875; carbamoyl-phosphate synthase small subunit: 122026878, 122029314.
- L-Selenocysteine <=> L-Alanine + Hydrogen selenide. L-Selenocysteine + Reduced acceptor <=> Hydrogen selenide + L-Alanine + Acceptor (R03599, EC 4.4.1.16). Catalysed by cysteine desulfurase / selenocysteine lyase: 122036393, 122037803.
- (9Z,11E)-(13S)-13-Hydroperoxyoctadeca-9,11-dienoic acid <=> Linoleate. Linoleate + Oxygen <=> (9Z,11E)-(13S)-13-Hydroperoxyoctadeca-9,11-dienoic acid (R03626, EC 1.13.11.12). Catalysed by lipoxygenase: 121971527, 121976126, 121991523, 121991926, 121993195, 121995412, 121995832, 121997162, 122008543, 122014387, 122018473, 122018938, 122019774, 122023414, 122023513, 122023522, 122023548, 122023558, 122024231, 122025788, 122051799, 122054776, 122054783, 122054792, 122056330.
- Linoleate <=> Phosphatidylcholine. Phosphatidylcholine + H2O <=> 1-Acyl-sn-glycero-3-phosphocholine + Linoleate (R07064, EC 3.1.1.4). Catalysed by secretory phospholipase A2: 121986178, 121988355, 121997260, 122038546; TAG lipase / steryl ester hydrolase / phospholipase A2 / LPA acyltransferase: 122022720, 122042329, 122046843, 122053821.
- Glutaminyl-tRNA <=> L-Glutamine. ATP + L-Glutamine + tRNA(Gln) <=> AMP + Diphosphate + Glutaminyl-tRNA (R03652, EC 6.1.1.18). Catalysed by glutaminyl-tRNA synthetase: 121976855, 122012097, 122017881, 122035944.
- Aminoacetone <=> Methylglyoxal. Aminoacetone + H2O + Oxygen <=> Methylglyoxal + Ammonia + Hydrogen peroxide (R02529, EC 1.4.3.21). Catalysed by primary-amine oxidase: 121967587, 121984386, 122005554, 122014513, 122018916, 122022611, 122026437, 122028883, 122032765, 122033521, 122038341, 122046110.
- Phylloquinone <=> Phylloquinol. Phylloquinone + NADH + H+ <=> Phylloquinol + NAD+ (R03816, EC 1.6.5.2). Catalysed by NAD(P)H dehydrogenase (quinone): 121975967, 121982092, 121982093, 121988629, 121997511, 122003084, 122007342, 122032743, 122034295, 122034807.
- Tryparedoxin <=> Tryparedoxin disulfide. 2'-Deoxyribonucleoside diphosphate + Tryparedoxin disulfide + H2O <=> Ribonucleoside diphosphate + Tryparedoxin (R08363, EC 1.17.4.1). Catalysed by ribonucleoside-diphosphate reductase subunit M1: 121988619, 121991862, 121992211, 121996149, 121997500, 122038993; ribonucleoside-diphosphate reductase subunit M2: 121982222, 121982234, 121983346, 121986119, 121987902, 122026089, 122026146, 122028565, 122028587, 122050308, 122054747, 122055332.
- Protein lysine <=> Protein N6-methyl-L-lysine. Protein lysine + S-Adenosyl-L-methionine <=> Protein N6-methyl-L-lysine + S-Adenosyl-L-homocysteine (R03875, EC 2.1.1.354, 2.1.1.355, 2.1.1.356, 2.1.1.357, 2.1.1.368, 2.1.1.369, 2.1.1.60). Catalysed by [histone H3]-lysine9 N-trimethyltransferase EHMT: 121971026, 121976638, 121979952, 121985426, 122020107, 122020642, 122022562, 122023903; [histone H3]-lysine4/36 N-trimethyltransferase SMYD: 121989002, 121997938; [histone H3]-lysine27 N-trimethyltransferase EZH2: 122012549, 122015196; [histone H3]-lysine36 N-dimethyltransferase SETMAR: 121969461, 122027553; calmodulin-lysine N-methyltransferase: 122010123; [histone H3]-lysine4 N-trimethyltransferase ATXR3: 121988548, 121997428, 122003026, 122007276; [histone H3]-lysine9 N-dimethyltransferase: 121971807, 121993229, 121997196, 122002817, 122007085, 122030508, 122042526, 122047042; [histone H3]-lysine27 N-methyltransferase: 121971116, 121999225, 122004165, 122011553, 122014671, 122017884, 122029518, 122049578.
- Protein N6-methyl-L-lysine <=> Protein N6,N6-dimethyl-L-lysine. S-Adenosyl-L-methionine + Protein N6-methyl-L-lysine <=> S-Adenosyl-L-homocysteine + Protein N6,N6-dimethyl-L-lysine (R04866, EC 2.1.1.354, 2.1.1.355, 2.1.1.356, 2.1.1.357, 2.1.1.368, 2.1.1.60). Catalysed by [histone H3]-lysine9 N-trimethyltransferase EHMT: 121971026, 121976638, 121979952, 121985426, 122020107, 122020642, 122022562, 122023903; [histone H3]-lysine4/36 N-trimethyltransferase SMYD: 121989002, 121997938; [histone H3]-lysine27 N-trimethyltransferase EZH2: 122012549, 122015196; [histone H3]-lysine36 N-dimethyltransferase SETMAR: 121969461, 122027553; calmodulin-lysine N-methyltransferase: 122010123; [histone H3]-lysine4 N-trimethyltransferase ATXR3: 121988548, 121997428, 122003026, 122007276; [histone H3]-lysine9 N-dimethyltransferase: 121971807, 121993229, 121997196, 122002817, 122007085, 122030508, 122042526, 122047042.
- Protein N6,N6-dimethyl-L-lysine <=> Protein N6,N6,N6-trimethyl-L-lysine. S-Adenosyl-L-methionine + Protein N6,N6-dimethyl-L-lysine <=> S-Adenosyl-L-homocysteine + Protein N6,N6,N6-trimethyl-L-lysine (R04867, EC 2.1.1.354, 2.1.1.355, 2.1.1.356, 2.1.1.60). Catalysed by [histone H3]-lysine9 N-trimethyltransferase EHMT: 121971026, 121976638, 121979952, 121985426, 122020107, 122020642, 122022562, 122023903; [histone H3]-lysine4/36 N-trimethyltransferase SMYD: 121989002, 121997938; [histone H3]-lysine27 N-trimethyltransferase EZH2: 122012549, 122015196; calmodulin-lysine N-methyltransferase: 122010123; [histone H3]-lysine4 N-trimethyltransferase ATXR3: 121988548, 121997428, 122003026, 122007276.
- Glutaminyl-tRNA <=> L-Glutamyl-tRNA(Gln). Glutaminyl-tRNA + L-Glutamate + Orthophosphate + ADP <=> L-Glutamyl-tRNA(Gln) + L-Glutamine + ATP + H2O (R03905, EC 6.3.5.7). Catalysed by aspartyl-tRNA(Asn)/glutamyl-tRNA(Gln) amidotransferase subunit A: 122008408, 122015598; aspartyl-tRNA(Asn)/glutamyl-tRNA(Gln) amidotransferase subunit B: 121971414, 121976242; aspartyl-tRNA(Asn)/glutamyl-tRNA(Gln) amidotransferase subunit C: 122001517, 122005811.
- 1,4-beta-D-Xylan <=> UDP-D-xylose. UDP-D-xylose + 1,4-beta-D-Xylan <=> UDP + 1,4-beta-D-Xylan (R03928, EC 2.4.2.24). Catalysed by 1,4-beta-D-xylan synthase: 122023205, 122041788, 122046311, 122054297.
- 3'-CMP <=> Cytidine. 3'-CMP + H2O <=> Cytidine + Orthophosphate (R02370, EC 3.1.3.6). Catalysed by 5'/3'-nucleotidase: 121971328, 121976338, 122041716, 122045483, 122046237.
- 3-Hydroxyisovaleryl-CoA <=> 3-Methylcrotonyl-CoA. 3-Hydroxyisovaleryl-CoA <=> 3-Methylcrotonyl-CoA + H2O (R04137, EC 4.2.1.17). Catalysed by enoyl-CoA hydratase: 122047411.
- Globoside <=> alpha-D-Galactosyl-(1->4)-beta-D-galactosyl-(1->4)-beta-D-glucosyl-(1<->1)-ceramide. alpha-D-Galactosyl-(1->4)-beta-D-galactosyl-(1->4)-beta-D-glucosyl-(1<->1)-ceramide + N-Acetyl-D-galactosamine <=> Globoside + H2O (R04184, EC 3.2.1.52). Catalysed by hexosaminidase: 121973606, 121977975, 121980535, 121984439, 122002717, 122006959, 122041957, 122046481.
- alpha-D-Galactosyl-(1->4)-beta-D-galactosyl-(1->4)-beta-D-glucosyl-(1<->1)-ceramide <=> Lactosylceramide. alpha-D-Galactosyl-(1->4)-beta-D-galactosyl-(1->4)-beta-D-glucosyl-(1<->1)-ceramide + H2O <=> D-Galactose + Lactosylceramide (R03618, EC 3.2.1.22). Catalysed by alpha-galactosidase: 121969691, 121977440, 121978074, 121990635, 121991494, 121992744, 121995388, 121995389, 121996707, 122019750, 122021498, 122023496, 122024153, 122025371, 122036989.
- (2S,3S)-3-Hydroxy-2-methylbutanoyl-CoA <=> 2-Methylbut-2-enoyl-CoA. (2S,3S)-3-Hydroxy-2-methylbutanoyl-CoA <=> 2-Methylbut-2-enoyl-CoA + H2O (R04204, EC 4.2.1.17). Catalysed by enoyl-CoA hydratase: 122047411.
- 2-Methylbut-2-enoyl-CoA <=> (S)-2-Methylbutanoyl-CoA. (S)-2-Methylbutanoyl-CoA + Acceptor <=> 2-Methylbut-2-enoyl-CoA + Reduced acceptor (R03172, EC 1.3.8.7). Catalysed by acyl-CoA dehydrogenase: 122025281.
- 2-Aminoethylphosphonate <=> CMP-2-aminoethylphosphonate. CTP + 2-Aminoethylphosphonate <=> Diphosphate + CMP-2-aminoethylphosphonate (R04247, EC 2.7.7.14). Catalysed by ethanolamine-phosphate cytidylyltransferase: 121967779, 121969208, 121974321, 121980617, 121984519, 121988987, 121997928, 122037627.
- CMP-2-aminoethylphosphonate <=> Diacylglyceryl-2-aminoethylphosphonate. CMP-2-aminoethylphosphonate + 1,2-Diacyl-sn-glycerol <=> CMP + Diacylglyceryl-2-aminoethylphosphonate (R04920, EC 2.7.8.1). Catalysed by ethanolaminephosphotransferase: 121980247, 121984158, 122036851.
